One subsystem of 1123523.3 (emmamglass/PATHGENN), a genome-scale metabolic model of Staphylococcus aureus subsp. aureus 11819-97: 28 reactions and 33 genes.
The model file names no subsystems; reactions are grouped by the subsystem or pathway that their identifiers have in BiGG, VMH, KEGG or MetaCyc, so a group may be only a fragment of its pathway.
The model names genes by KEGG entries, such as suz:MS7_2617. These are probably homologs, not this organism's own genes.

1. Betaine-Aldehyde Dehydrogenase, EC 1.2.1.8
   Betaine aldehyde + H2O + NAD <-> BET + NADH + 2 H+  (cytosol)
   Genes: suz:MS7_2617

2. P-Cumic Alcohol:Nadp+ Oxidoreductase, EC 1.2.1.8
   H2O + NADP + Betaine aldehyde <-> NADPH + 2 H+ + BET  (cytosol)
   Genes: suz:MS7_2617

3. Aspartate Kinase, EC 2.7.2.4
   L-Aspartate + ATP <-> ADP + 4-Phospho-L-aspartate  (cytosol)
   Genes: sau:SA1163 or suz:MS7_1349

4. Aspartate-Semialdehyde Dehydrogenase, EC 1.2.1.11
   4-Phospho-L-aspartate + NADPH + H+ <-> L-Aspartate4-semialdehyde + NADP + Phosphate  (cytosol)
   Genes: sam:MW1282 or kci:CKCE_0405

5. Homoserine Dehydrogenase, EC 1.1.1.3
   NAD + L-Homoserine <-> NADH + H+ + L-Aspartate4-semialdehyde  (cytosol)
   Genes: sau:SA1164

6. Homoserine Dehydrogenase, EC 1.1.1.3
   NADP + L-Homoserine <-> NADPH + H+ + L-Aspartate4-semialdehyde  (cytosol)
   Genes: sau:SA1164

7. Creatine amidinohydrolase, EC 3.5.3.3
   Creatine + H2O -> Sarcosine + Urea  (cytosol)
   Genes: mamo:A6B35_32655

8. L-Serine Ammonia-Lyase, EC 4.2.1.13, 4.3.1.17, 4.3.1.19
   L-Serine -> NH3 + Pyruvate  (cytosol)
   Genes: sau:SA2319 or suz:MS7_2536 or sam:MW1327 or sah:SaurJH1_2135 or pbf:CFX0092_A0351

9. Serine--Pyruvate Aminotransferase, EC 2.6.1.51
   Pyruvate + L-Serine <-> L-Alanine + Hydroxypyruvate  (cytosol)
   Genes: zdf:AN401_02935

10. Serine--Glyoxylate Aminotransferase, EC 2.6.1.45
   Glyoxalate + L-Serine <-> Hydroxypyruvate + Glycine  (cytosol)
   Genes: zdf:AN401_02935

11. Glycine-Cleavage Complex (Lipoylprotein), Mitochondrial, EC 1.4.4.2
   Lipoylprotein + Glycine + H+ <-> S-Aminomethyldihydrolipoylprotein + CO2  (cytosol)
   Genes: sau:SA1365 or sam:MW1488

12. S-Aminomethyldihydrolipoylprotein:(6S)-Tetrahydrofolate Aminomethyltransferase (Ammonia-Forming), EC 2.1.2.10
   Tetrahydrofolate + S-Aminomethyldihydrolipoylprotein <-> Dihydrolipolprotein + NH3 + 5-10-Methylenetetrahydrofolate  (cytosol)
   Genes: suz:MS7_1554

13. 5,10-Methylenetetrahydrofolate:glycine hydroxymethyltransferase, EC 2.1.2.1
   L-Serine + Tetrahydrofolate <-> H2O + Glycine + 5-10-Methylenetetrahydrofolate  (cytosol)
   Genes: sau:SA1915

14. Acetyl-Coa:Glycine C-Acetyltransferase, EC 2.3.1.29
   Acetyl-CoA + Glycine <-> L-2-Amino-acetoacetate + CoA  (cytosol)
   Genes: sah:SaurJH1_0587

15. L-Threonine:NAD+ oxidoreductase, EC 1.1.1.103
   NAD + L-Threonine <-> NADH + H+ + L-2-Amino-acetoacetate  (cytosol)
   Genes: spib:G8759_17270

16. Glycine Transaminase, EC 2.6.1.4, 2.6.1.44
   Glyoxalate + L-Glutamate <-> 2-Oxoglutarate + Glycine  (cytosol)
   Genes: zdf:AN401_02935

17. Rxn0-5234.M.Chlamyexp.L-Allo-Threonine, EC 4.1.2.48, 4.1.2.49, 4.1.2.5
   L-Allothreonine <-> Glycine + Acetaldehyde  (cytosol)
   Genes: suz:MS7_1279

18. Threonine Aldolase, EC 4.1.2.5
   L-Threonine <-> Glycine + Acetaldehyde  (cytosol)
   Genes: suz:MS7_1279

19. dihydrolipoylprotein:NAD+ oxidoreductase, EC 1.8.1.4
   NAD + Dihydrolipolprotein <-> NADH + H+ + Lipoylprotein  (cytosol)
   Genes: sam:MW1471 or sau:SA0946

20. D-Glycerate Dehydrogenase, EC 1.1.1.26, 1.1.1.29, 1.1.1.81
   NAD + Glycerate <-> NADH + H+ + Hydroxypyruvate  (cytosol)
   Genes: sav:SAV0930 or sam:MW2224 or bpf:BpOF4_16080

21. D-Glycerate Dehydrogenase, EC 1.1.1.79, 1.1.1.81
   NADP + Glycerate <-> NADPH + H+ + Hydroxypyruvate  (cytosol)
   Genes: bpf:BpOF4_16080

22. Tryptophan Synthase, EC 4.2.1.20
   L-Serine + Indoleglycerol phosphate <-> H2O + L-Tryptophan + Glyceraldehyde3-phosphate  (cytosol)
   Genes: suz:MS7_1330 or sam:MW1259

23. Phosphoglycerate Dehydrogenase, EC 1.1.1.95
   NAD + 3-Phosphoglycerate <-> 3-Phosphonooxypyruvate + NADH + H+  (cytosol)
   Genes: sar:SAR1801

24. ATP:L-homoserine O-phosphotransferase, EC 2.7.1.39
   ATP + L-Homoserine -> O-Phospho-L-homoserine + ADP + H+  (cytosol)
   Genes: sac:SACOL1364

25. O-Phospho-L-homoserine phospho-lyase (adding water), EC 4.2.3.1, 4.2.99.2
   H2O + O-Phospho-L-homoserine -> L-Threonine + Phosphate  (cytosol)
   Genes: sam:MW1216 or cfm:BJL90_20215

26. L-serine dehydratase, EC 4.3.1.19
   L-Threonine -> NH3 + 2-Oxobutyrate  (cytosol)
   Genes: sam:MW1327 or sah:SaurJH1_2135 or pbf:CFX0092_A0351

27. R09800, EC 3.5.4.44
   Ectoine + H2O <-> (2S)-2-acetamido-4-aminobutanoate  (cytosol)
   Genes: bco:Bcell_3360

28. Cystathionine gamma-lyase, EC 4.4.1.1
   H2O + Cystathionine -> NH3 + L-Cysteine + 2-Oxobutyrate  (cytosol)
   Genes: suz:MS7_0434

Genes: sam:MW1282, kci:CKCE_0405, suz:MS7_2617, sau:SA1163, suz:MS7_1349, sau:SA1365, sam:MW1488, mamo:A6B35_32655, sau:SA2319, suz:MS7_2536, sam:MW1327, sah:SaurJH1_2135, pbf:CFX0092_A0351, suz:MS7_1330, sam:MW1259, sah:SaurJH1_0587, sar:SAR1801, zdf:AN401_02935, sac:SACOL1364, suz:MS7_1554, bco:Bcell_3360, sam:MW1471, sau:SA0946, sav:SAV0930, sam:MW2224, bpf:BpOF4_16080, sam:MW1216, cfm:BJL90_20215, spib:G8759_17270, suz:MS7_1279, sau:SA1164, sau:SA1915, suz:MS7_0434

Subsystem: Glycine, serine and threonine metabolism